One subsystem of AGORA2 Escherichia coli MS 84 1, a genome-scale metabolic model of Escherichia coli MS 84 1, version 2.01: 15 reactions and 19 genes.

1. Erythrose 4-phosphate dehydrogenase, EC 1.2.1.72
   D-Erythrose 4-phosphate + Water + Nicotinamide adenine dinucleotide <-> 4-Phospho-D-erythronate + 2 proton + Nicotinamide adenine dinucleotide - reduced  (cytosol)
   Genes: 749533.3.2742.peg or 749533.3.42.peg

2. Erythronate 4-phosphate (4per) dehydrogenase, EC 1.1.1.290
   4-Phospho-D-erythronate + Nicotinamide adenine dinucleotide <-> proton + Nicotinamide adenine dinucleotide - reduced + 2-Oxo-3-hydroxy-4-phosphobutanoate  (cytosol)
   Genes: 749533.3.1761_3.peg

3. O-Phospho-4-hydroxy-L-threonine:2-oxoglutarate aminotransferase, EC 2.6.1.52
   L-glutamate + 2-Oxo-3-hydroxy-4-phosphobutanoate <-> 2-Oxoglutarate + O-Phospho-4-hydroxy-L-threonine  (cytosol)
   Genes: 749533.3.1008.peg

4. 4-Hydroxy-L-threonine synthase, EC 4.2.3.1
   Water + O-Phospho-4-hydroxy-L-threonine -> 4-Hydroxy-L-threonine + hydrogenphosphate  (cytosol)
   Genes: WP_000781063.1 or HMPREF9536_RS10250

5. NAD-dependent threonine 4-phosphate dehydrogenase, EC 1.1.1.262
   Nicotinamide adenine dinucleotide + O-Phospho-4-hydroxy-L-threonine <-> 2-Amino-3-oxo-4-phosphonooxybutyrate + proton + Nicotinamide adenine dinucleotide - reduced  (cytosol)
   Genes: 749533.3.3335_6.peg

6. 4-hydroxythreonine-4-phosphate dehydrogenase, EC 1.1.1.262
   2-Amino-3-oxo-4-phosphonooxybutyrate + proton -> 3-Amino-2-oxopropyl phosphate + Carbon dioxide  (cytosol)
   Genes: HMPREF9536_RS10025

7. pyridoxine 5-phosphate synthase, EC 2.6.99.2
   3-Amino-2-oxopropyl phosphate + 1-deoxy-D-xylulose 5-phosphate -> 2 Water + proton + Pyridoxine 5-phosphate + hydrogenphosphate  (cytosol)
   Genes: 749533.3.2215.peg

8. Pyridoxine 5-Phosphate Oxidase, EC 1.4.3.5
   O2 + Pyridoxine 5-phosphate -> Hydrogen peroxide + Pyridoxal 5-phosphate  (cytosol)
   Genes: 749533.3.2592.peg

9. Pyridoxal 5-Phosphate Phosphatase, EC 3.1.3.74
   Water + Pyridoxal 5-phosphate -> hydrogenphosphate + Pyridoxal  (cytosol)
   Genes: 749533.3.4713_16.peg

10. Pyridoxal Kinase, EC 2.7.1.35
   ATP + Pyridoxal -> ADP + proton + Pyridoxal 5-phosphate  (cytosol)
   Genes: 749533.3.1217_11.peg or 749533.3.2424_11.peg

11. pyridoxine 5-phosphate oxidase (anaerboic, EC 1.4.3.5
   Nicotinamide adenine dinucleotide + Pyridoxine 5-phosphate -> proton + Nicotinamide adenine dinucleotide - reduced + Pyridoxal 5-phosphate  (cytosol)

12. 4-(phosphonooxy)threonine:NAD oxidoreductase
   Nicotinamide adenine dinucleotide + O-Phospho-4-hydroxy-L-threonine <-> 3-Amino-2-oxopropyl phosphate + Carbon dioxide + Nicotinamide adenine dinucleotide - reduced  (cytosol)
   Genes: HMPREF9536_RS10025

13. Pyridoxamine Kinase, EC 2.7.1.35
   ATP + Pyridoxamine -> ADP + proton + Pyridoxamine 5-phosphate  (cytosol)
   Genes: (WP_000789751.1 or HMPREF9536_RS19325 or HMPREF9536_RS13835) or (WP_000241660.1 or HMPREF9536_RS10255)

14. Pyridoxamine 5-Phosphate Oxidase, EC 1.4.3.5
   Water + O2 + Pyridoxamine 5-phosphate -> Hydrogen peroxide + Ammonium + Pyridoxal 5-phosphate  (cytosol)
   Genes: HMPREF9536_RS13825

15. Pyridoxine Kinase, EC 2.7.1.35
   ATP + Pyridoxine -> ADP + proton + Pyridoxine 5-phosphate  (cytosol)
   Genes: (HMPREF9536_RS13835 or HMPREF9536_RS19325 or WP_000789751.1) or (WP_000241660.1 or HMPREF9536_RS10255)

Subsystem: Vitamin B6 metabolism